Butanoate metabolism in Porphyromonas asaccharolytica DSM 20707
Subsystem of KBase model GCF_000212375.1, a genome-scale metabolic model of Porphyromonas asaccharolytica DSM 20707. It holds 6 reactions and 8 genes.
The model file names no subsystems; reactions are grouped by the subsystem or pathway that their identifiers have in BiGG, VMH, KEGG or MetaCyc, so a group may be only a fragment of its pathway.

1. rxn02527 (rxn02527_c0), EC 1.1.1.-
   NADH + H+ + Butanal ⇌ NAD + n-Butanol  (cytosol)
   Genes: PORAS_RS06690

2. 4-Hydroxybutanoate:NAD+ oxidoreductase (rxn01201_c0), EC 1.1.1.61, 1.2.1.16
   NAD + 4-Hydroxybutanoate ⇌ NADH + H+ + 4-Oxobutanoate  (cytosol)
   Genes: PORAS_RS02175

3. Acetoacetate:CoA ligase (AMP-forming) (rxn00988_c0), EC 6.2.1.16
   ATP + CoA + Acetoacetate → PPi + AMP + H+ + Acetoacetyl-CoA  (cytosol)
   Genes: PORAS_RS07215 and PORAS_RS08545 and PORAS_RS01610

4. acetyl-CoA: 4-hydroxybutanoate CoA transferase (rxn03641_c0), EC 2.8.3.-
   Acetyl-CoA + 4-Hydroxybutanoate ⇌ Acetate + 4-Hydroxybutyryl-CoA  (cytosol)
   Genes: PORAS_RS06685 and PORAS_RS02180

5. 4-hydroxybutanoyl-CoA hydro-lyase (rxn03642_c0), EC 4.2.1.120
   4-Hydroxybutyryl-CoA ⇌ H2O + 3-Butenoyl-CoA  (cytosol)
   Genes: PORAS_RS02190

6. Vinylacetyl-CoA delta3-delta2-isomerase (rxn02171_c0), EC 5.3.3.3
   3-Butenoyl-CoA ⇌ Crotonyl-CoA  (cytosol)
   Genes: PORAS_RS02190

Genes: PORAS_RS02190, PORAS_RS06690, PORAS_RS02175, PORAS_RS07215, PORAS_RS08545, PORAS_RS01610, PORAS_RS06685, PORAS_RS02180